SRR9220658.asm1 (Gibbons-Lab/2021_microbiome_course_data): Riboflavin metabolism
Organism: an organism or community that the file does not name
3 reactions and 7 genes.
The model file names no subsystems; reactions are grouped by the subsystem or pathway that their identifiers have in BiGG, VMH, KEGG or MetaCyc, so a group may be only a fragment of its pathway.

1. Acid phosphatase (FMN), EC 3.1.3.102, 3.1.3.2
   FMN C17H19N4O9P + H2O -> Phosphate + Riboflavin C17H20N4O6  (cytosol)
   Genes: k141_145_255 or k141_184_38 or k141_203_47 or k141_209_45

2. GTP cyclohydrolase II
   GTP + 3 H2O -> 2 5 Diamino 6 hydroxy 4 5 phosphoribosylamino pyrimidine + Formate + 2 H+ + Diphosphate  (cytosol)
   Genes: k141_123_37 or k141_27_25

3. Diaminohydroxyphosphoribosylaminopyrimidine deaminase
   2 5 Diamino 6 hydroxy 4 5 phosphoribosylamino pyrimidine + H2O + H+ -> 5-Amino-6-(5'-phosphoribosylamino)uracil + Ammonium  (cytosol)
   Genes: k141_203_80

Genes: k141_145_255, k141_184_38, k141_203_47, k141_209_45, k141_203_80, k141_123_37, k141_27_25